Purine synthesis in an organism or community that the file does not name
Subsystem of panAcidaminococcus (opencobra/cobratoolbox), a genome-scale metabolic model of an organism or community that the file does not name. It holds 12 reactions and 10 genes.

reaction | equation | compartment | EC | gene rule | PMID
ADSL1r: adenylsuccinate lyase | N6-(1,2-Dicarboxyethyl)-AMP ⇌ AMP + Fumarate | cytosol | 4.3.2.2 | 591001.3.peg.46 | -
ADSL2r: adenylosuccinate lyase | (S)-2-[5-Amino-1-(5-phospho-D-ribosyl)imidazole-4-carboxamido]succinate ⇌ 5-Amino-1-(5-Phospho-D-ribosyl)imidazole-4-carboxamide + Fumarate | cytosol | 4.3.2.2 | 591001.3.peg.46 | -
AICART: Phosphoribosylaminoimidazolecarboxamide Formyltransferase | 10-Formyltetrahydrofolate + 5-Amino-1-(5-Phospho-D-ribosyl)imidazole-4-carboxamide ⇌ 5-Formamido-1-(5-phospho-D-ribosyl)imidazole-4-carboxamide + 5,6,7,8-Tetrahydrofolate | cytosol | 2.1.2.3 | 591001.3.peg.1318 | -
IMPC: IMP Cyclohydrolase | Water + IMP ⇌ 5-Formamido-1-(5-phospho-D-ribosyl)imidazole-4-carboxamide | cytosol | 2.1.2.3, 3.5.4.10 | 591001.3.peg.1252 | -
GLUPRT: Glutamine Phosphoribosyldiphosphate Amidotransferase | L-glutamine + Water + 5-Phospho-alpha-D-ribose 1-diphosphate → L-glutamate + Diphosphate + 5-Phospho-beta-D-ribosylamine | cytosol | 2.4.2.14 | 591001.3.peg.1255 | -
PRAGS: phosphoribosylglycinamide synthetase | ATP + Glycine + 5-Phospho-beta-D-ribosylamine → ADP + N1-(5-Phospho-D-ribosyl)glycinamide + proton + hydrogenphosphate | cytosol | - | 591001.3.peg.1251 | -
GARFTi: phosphoribosylglycinamide formyltransferase, irreversible | 10-Formyltetrahydrofolate + N1-(5-Phospho-D-ribosyl)glycinamide → N2-Formyl-N1-(5-phospho-D-ribosyl)glycinamide + proton + 5,6,7,8-Tetrahydrofolate | cytosol | - | 591001.3.peg.1253 | -
PRFGS: Phosphoribosylformylglycinamidine Synthase | ATP + N2-Formyl-N1-(5-phospho-D-ribosyl)glycinamide + L-glutamine + Water → ADP + 2-(Formamido)-N1-(5-phospho-D-ribosyl)acetamidine + L-glutamate + proton + hydrogenphosphate | cytosol | 6.3.5.3 | 591001.3.peg.932 | -
PRAIS: phosphoribosylaminoimidazole synthase | ATP + 2-(Formamido)-N1-(5-phospho-D-ribosyl)acetamidine → ADP + 5-amino-1-(5-phospho-D-ribosyl)imidazole + 2 proton + hydrogenphosphate | cytosol | 6.3.3.1 | 591001.3.peg.1254 | -
AIRC4: Phosphoribosylaminoimidazole carboxylase | 5-amino-1-(5-phospho-D-ribosyl)imidazole + ATP + Bicarbonate → 5-amino-1-(5-phospho-D-ribosyl)imidazole-4-carboxylate + ADP + proton + hydrogenphosphate | cytosol | - | 591001.3.peg.1256 | -
PRASCSi: phosphoribosylaminoimidazolesuccinocarboxamide synthase | 5-amino-1-(5-phospho-D-ribosyl)imidazole-4-carboxylate + L-aspartate + ATP → (S)-2-[5-Amino-1-(5-phospho-D-ribosyl)imidazole-4-carboxamido]succinate + ADP + proton + hydrogenphosphate | cytosol | 6.3.2.6 | 591001.3.peg.1467 | -
GART: GAR transformylase-T | ATP + Formate + N1-(5-Phospho-D-ribosyl)glycinamide → ADP + N2-Formyl-N1-(5-phospho-D-ribosyl)glycinamide + proton + hydrogenphosphate | cytosol | 2.1.2, 2.1.2.- | - | -

Genes: 591001.3.peg.46, 591001.3.peg.1318, 591001.3.peg.1256, 591001.3.peg.1253, 591001.3.peg.1255, 591001.3.peg.1252, 591001.3.peg.1251, 591001.3.peg.1254, 591001.3.peg.1467, 591001.3.peg.932